AGORA2 Staphylococcus aureus M0328, a genome-scale metabolic model of Staphylococcus aureus M0328: subsystems with one or two reactions

Polycyclic aromatic hydrocarbon degradation
1. Salicylate hydroxylase (EC 1.14.13.1) (1H2NPTH)
   1-Hydroxy-2-naphthoate + 2 H+ + NADH + O2 => 1,2-Naphthalenediol + CO2 + H2O + NAD+  (cytosol)
   Genes: SYG_RS13270
2. salicylate,NADH:oxygen oxidoreductase (1-hydroxylating, decarboxylating) (SALCACD), EC 1.14.13.1
   H+ + NADH + O2 + Salicylic acid, o-Hydroxybenzoic acid => Catechol + CO2 + H2O + NAD+  (cytosol)
   Genes: SYG_RS13270

Benzoate degradation
1. 4-oxalocrotonate tautomerase (2HMCOXT), EC 5.3.2.6
   2-Hydroxymuconate <=> 4-Oxalocrotonate  (cytosol)
   Genes: SYG_RS08305

Vitamin B6 metabolism
1. 4-Hydroxy-L-threonine synthase (4HTHRS), EC 4.2.3.1
   H2O + O-Phospho-4-hydroxy-L-threonine => 4-Hydroxy-L-threonine + phosphate  (cytosol)
   Genes: SYG_RS08145
2. Pyridoxine biosynthesis glutamine amidotransferase (PLPS), EC 2.4.2.-
   Glyceraldehyde 3-phosphate + L-glutamine + D-ribulose 5-phosphate(2-) => L-glutamate + 3 H2O + H+ + phosphate + Pyridoxal 5-phosphate  (cytosol)
   Genes: SYG_RS04105 or SYG_RS04100

Aminobenzoate degradation
1. 4-Nitrophenyl phosphate phosphohydrolase (4NTPPH2), EC 3.1.3.1, 3.1.3.2, 3.1.3.41
   4-nitrophenyl phosphate(2-) + H2O => H+ + phosphate + 4-Hydroxynitrobenzene, p-Nitrophenol  (cytosol)
   Genes: SYG_RS14850
2. Acylamide aminohydrolase (BZAMAH), EC 3.5.1.4
   Benzamide + H2O => benzoate + Ammonium  (cytosol)
   Genes: SYG_RS11910

Methane metabolism
1. D-arabino-3-Hexulose 6-phosphate formaldehyde-lyase (AB6P3HXLL), EC 4.1.2.43
   formaldehyde + D-ribulose 5-phosphate(2-) <=> D-arabino-6-Phospho-hex-3-ulose  (cytosol)
   Genes: SYG_RS04355
2. 6-phospho-3-hexuloisomerase (6P3HXI), EC 5.3.1.27
   D-arabino-6-Phospho-hex-3-ulose <=> D-Fructose 6-phosphate  (cytosol)
   Genes: SYG_RS04360

Oxidative phosphorylation
1. Cytochrome Cbb3 oxidase (Ubiquinol) (CCOuq), EC 1.10.3.10
   4 H+ [cytosol] + 0.5 O2 [cytosol] + Ubiquinol-8 [cytosol] => H2O [cytosol] + 4 H+ [extracellular space] + Ubiquinone-8 [cytosol]
   Genes: 1157021.3.505_10.peg or 1157021.3.506_9.peg or 1157021.3.507_11.peg or 1157021.3.508_12.peg
2. Inorganic Diphosphatase (PPA), EC 3.6.1.1
   H2O + Diphosphate => H+ + 2 phosphate  (cytosol)
   Genes: SYG_RS11470

tRNA Charging
1. glutamyl-tRNA reductase (GLUTRR), EC 1.2.1.70
   L-Glutamyl-tRNA(Glu) + H+ + NADPH => L-Glutamate 1-semialdehyde + NADP+ + tRNA (Glu)  (cytosol)
   Genes: SYG_RS10140
2. Glutamyl-tRNA synthetase (GLUTRS), EC 6.1.1.17
   ATP + L-glutamate + tRNA (Glu) => AMP + L-Glutamyl-tRNA(Glu) + Diphosphate  (cytosol)
   Genes: SYG_RS04145

Tetrahydrobiopterin metabolism
1. GTP Cyclohydrolase I (GTPCI), EC 3.5.4.16
   GTP + H2O => 7,8-dihydroneopterin 3-triphosphate(4-) + Formate + H+  (cytosol)
   Genes: 1157021.3.50_2.peg

Miscellaneous
1. Carboxylic Acid Dissociation (H2CO3D), EC 4.2.1.1
   CO2 + H2O <=> H+ + Bicarbonate  (cytosol)

Selenoamino acid metabolism
1. Cystathionine Gamma-Lyase (HMR_7137), EC 4.4.1.1
   H2O + selenomethionine <=> 2-Oxobutanoate + Methaneselenol + Ammonium  (cytosol)
   Genes: 1157021.3.2656.peg

Biosynthesis of siderophore group nonribosomal peptides
1. isochorismatase (ICHORT), EC 3.3.2.1
   H2O + Isochorismate => 2,3-Dihydro-2,3-dihydroxybenzoate + Pyruvate  (cytosol)
   Genes: SYG_RS14945

Nitrogen metabolism
1. nitric oxide dioxygenase (NODOx), EC 1.14.12.17
   NADH + 2 Nitric oxide + 2 O2 => H+ + NAD+ + 2 Nitrate  (cytosol)
   Genes: 1157021.3.2463_88.peg
2. nitric oxide dioxygenase (NODOy), EC 1.14.12.17
   NADPH + 2 Nitric oxide + 2 O2 => H+ + NADP+ + 2 Nitrate  (cytosol)
   Genes: 1157021.3.2463_88.peg

Lipoate metabolism
1. RE1944 (RE1944C), EC 2.3.1.65
   ATP + Lipoate <=> lipoyl-AMP(1-) + Diphosphate  (cytosol)
   Genes: SYG_RS16850 or SYG_RS06480

Sulfur metabolism
1. sulfite reductase (NADPH2) (SULRi), EC 1.8.1.2
   5 H+ + 3 NADPH + Sulfite => 3 H2O + Hydrogen sulfide + 3 NADP+  (cytosol)
   Genes: 1157021.3.2142_15.peg
2. Thioredoxin reductase (EC 1.8.1.9) (TRDRr)
   H+ + NADPH + Oxidized thioredoxin <=> NADP+ + Reduced thioredoxin  (cytosol)
   Genes: SYG_RS13605 or SYG_RS08865 or SYG_RS05295

Others
1. Peptide-methionine thioredoxin-disulfide S-oxidoreductase (TRDOXOX)
   H2O + Peptide-L-methionine + Oxidized thioredoxin <=> Peptide-L-methionine (R)-S-oxide + Reduced thioredoxin  (cytosol)
   Genes: SYG_RS08600